Pathway: Fatty acid metabolism - Xenorhabdus sp. TH1
KEGG pathway xet01212
Organism: Xenorhabdus sp. TH1 (Prokaryotes > Bacteria > Enterobacteria > Xenorhabdus)
Projected from a reference pathway through KEGG orthologs, so not all of it need apply to this organism.
Only part of this genome's gene assignments is listed here.
Class: Pathway map

[Fatty acid biosynthesis, elongation (module M00083, complete in this genome)]
1) Acetyl-[acyl-carrier protein] + Malonyl-[acyl-carrier protein] => Acetoacetyl-[acp]. Acetyl-[acyl-carrier protein] + Malonyl-[acyl-carrier protein] <=> Acetoacetyl-[acp] + CO2 + Acyl-carrier protein (R04355, EC 2.3.1.179, 2.3.1.41). Catalysed by 3-oxoacyl-[acyl-carrier-protein] synthase I: fabB (WDV74_05225); 3-oxoacyl-[acyl-carrier-protein] synthase II: fabF (WDV74_06055).
2) Acetoacetyl-[acp] => (3R)-3-Hydroxybutanoyl-[acyl-carrier protein]. (3R)-3-Hydroxybutanoyl-[acyl-carrier protein] + NADP+ <=> Acetoacetyl-[acp] + NADPH + H+ (R04533, EC 1.1.1.100). Catalysed by 3-oxoacyl-[acyl-carrier protein] reductase: fabG (WDV74_06045).
3) (3R)-3-Hydroxybutanoyl-[acyl-carrier protein] => But-2-enoyl-[acyl-carrier protein]. (3R)-3-Hydroxybutanoyl-[acyl-carrier protein] <=> But-2-enoyl-[acyl-carrier protein] + H2O (R04428, EC 4.2.1.59). Catalysed by 3-hydroxyacyl-[acyl-carrier protein] dehydratase / trans-2-decenoyl-[acyl-carrier protein] isomerase: fabA (WDV74_10415).
4) But-2-enoyl-[acyl-carrier protein] => Butyryl-[acp]. Butyryl-[acp] + NAD+ <=> But-2-enoyl-[acyl-carrier protein] + NADH + H+ (R04429, EC 1.3.1.9). Catalysed by enoyl-[acyl-carrier protein] reductase I: fabI (WDV74_09435). Alternatively: Butyryl-[acp] + NADP+ <=> But-2-enoyl-[acyl-carrier protein] + NADPH + H+ (R04430, EC 1.3.1.10). Catalysed by enoyl-[acyl-carrier protein] reductase I: fabI.
5) Butyryl-[acp] + Malonyl-[acyl-carrier protein] => 3-Oxohexanoyl-[acp]. Butyryl-[acp] + Malonyl-[acyl-carrier protein] <=> 3-Oxohexanoyl-[acp] + CO2 + Acyl-carrier protein (R04952, EC 2.3.1.179, 2.3.1.41). Catalysed by 3-oxoacyl-[acyl-carrier-protein] synthase I: fabB; 3-oxoacyl-[acyl-carrier-protein] synthase II: fabF.
6) 3-Oxohexanoyl-[acp] => (3R)-3-Hydroxyhexanoyl-[acyl-carrier protein]. (3R)-3-Hydroxyhexanoyl-[acyl-carrier protein] + NADP+ <=> 3-Oxohexanoyl-[acp] + NADPH + H+ (R04953, EC 1.1.1.100). Catalysed by 3-oxoacyl-[acyl-carrier protein] reductase: fabG.
7) (3R)-3-Hydroxyhexanoyl-[acyl-carrier protein] => trans-Hex-2-enoyl-[acp]. (3R)-3-Hydroxyhexanoyl-[acyl-carrier protein] <=> trans-Hex-2-enoyl-[acp] + H2O (R04954, EC 4.2.1.59). Catalysed by 3-hydroxyacyl-[acyl-carrier protein] dehydratase / trans-2-decenoyl-[acyl-carrier protein] isomerase: fabA.
8) trans-Hex-2-enoyl-[acp] => Hexanoyl-[acp]. Hexanoyl-[acp] + NAD+ <=> trans-Hex-2-enoyl-[acp] + NADH + H+ (R04955, EC 1.3.1.9). Catalysed by enoyl-[acyl-carrier protein] reductase I: fabI. Alternatively: Hexanoyl-[acp] + NADP+ <=> trans-Hex-2-enoyl-[acp] + NADPH + H+ (R04956, EC 1.3.1.10). Catalysed by enoyl-[acyl-carrier protein] reductase I: fabI.
9) Hexanoyl-[acp] + Malonyl-[acyl-carrier protein] => 3-Oxooctanoyl-[acp]. Hexanoyl-[acp] + Malonyl-[acyl-carrier protein] <=> 3-Oxooctanoyl-[acp] + CO2 + Acyl-carrier protein (R04957, EC 2.3.1.179, 2.3.1.41). Catalysed by 3-oxoacyl-[acyl-carrier-protein] synthase I: fabB; 3-oxoacyl-[acyl-carrier-protein] synthase II: fabF.
10) 3-Oxooctanoyl-[acp] => (3R)-3-Hydroxyoctanoyl-[acyl-carrier protein]. (3R)-3-Hydroxyoctanoyl-[acyl-carrier protein] + NADP+ <=> 3-Oxooctanoyl-[acp] + NADPH + H+ (R04536, EC 1.1.1.100). Catalysed by 3-oxoacyl-[acyl-carrier protein] reductase: fabG.
11) (3R)-3-Hydroxyoctanoyl-[acyl-carrier protein] => trans-Oct-2-enoyl-[acp]. (3R)-3-Hydroxyoctanoyl-[acyl-carrier protein] <=> trans-Oct-2-enoyl-[acp] + H2O (R04537, EC 4.2.1.59). Catalysed by 3-hydroxyacyl-[acyl-carrier protein] dehydratase / trans-2-decenoyl-[acyl-carrier protein] isomerase: fabA.
12) trans-Oct-2-enoyl-[acp] => Octanoyl-[acp]. Octanoyl-[acp] + NAD+ <=> trans-Oct-2-enoyl-[acp] + NADH + H+ (R04958, EC 1.3.1.9). Catalysed by enoyl-[acyl-carrier protein] reductase I: fabI. Alternatively: Octanoyl-[acp] + NADP+ <=> trans-Oct-2-enoyl-[acp] + NADPH + H+ (R04959, EC 1.3.1.10). Catalysed by enoyl-[acyl-carrier protein] reductase I: fabI.
13) Octanoyl-[acp] + Malonyl-[acyl-carrier protein] => 3-Oxodecanoyl-[acp]. Octanoyl-[acp] + Malonyl-[acyl-carrier protein] <=> 3-Oxodecanoyl-[acp] + CO2 + Acyl-carrier protein (R04960, EC 2.3.1.179, 2.3.1.41). Catalysed by 3-oxoacyl-[acyl-carrier-protein] synthase I: fabB; 3-oxoacyl-[acyl-carrier-protein] synthase II: fabF.
14) 3-Oxodecanoyl-[acp] => (3R)-3-Hydroxydecanoyl-[acyl-carrier protein]. (3R)-3-Hydroxydecanoyl-[acyl-carrier protein] + NADP+ <=> 3-Oxodecanoyl-[acp] + NADPH (R04534, EC 1.1.1.100). Catalysed by 3-oxoacyl-[acyl-carrier protein] reductase: fabG.
15) (3R)-3-Hydroxydecanoyl-[acyl-carrier protein] => trans-Dec-2-enoyl-[acp]. (3R)-3-Hydroxydecanoyl-[acyl-carrier protein] <=> trans-Dec-2-enoyl-[acp] + H2O (R04535, EC 4.2.1.59). Catalysed by 3-hydroxyacyl-[acyl-carrier protein] dehydratase / trans-2-decenoyl-[acyl-carrier protein] isomerase: fabA.
16) trans-Dec-2-enoyl-[acp] => Decanoyl-[acp]. Decanoyl-[acp] + NAD+ <=> trans-Dec-2-enoyl-[acp] + NADH + H+ (R04961, EC 1.3.1.9). Catalysed by enoyl-[acyl-carrier protein] reductase I: fabI. Alternatively: Decanoyl-[acp] + NADP+ <=> trans-Dec-2-enoyl-[acp] + NADPH + H+ (R04962, EC 1.3.1.10). Catalysed by enoyl-[acyl-carrier protein] reductase I: fabI.
17) Decanoyl-[acp] + Malonyl-[acyl-carrier protein] => 3-Oxododecanoyl-[acp]. Decanoyl-[acp] + Malonyl-[acyl-carrier protein] <=> 3-Oxododecanoyl-[acp] + CO2 + Acyl-carrier protein (R04963, EC 2.3.1.179, 2.3.1.41). Catalysed by 3-oxoacyl-[acyl-carrier-protein] synthase I: fabB; 3-oxoacyl-[acyl-carrier-protein] synthase II: fabF.
18) 3-Oxododecanoyl-[acp] => (3R)-3-Hydroxydodecanoyl-[acyl-carrier protein]. (3R)-3-Hydroxydodecanoyl-[acyl-carrier protein] + NADP+ <=> 3-Oxododecanoyl-[acp] + NADPH + H+ (R04964, EC 1.1.1.100). Catalysed by 3-oxoacyl-[acyl-carrier protein] reductase: fabG.
19) (3R)-3-Hydroxydodecanoyl-[acyl-carrier protein] => trans-Dodec-2-enoyl-[acp]. (3R)-3-Hydroxydodecanoyl-[acyl-carrier protein] <=> trans-Dodec-2-enoyl-[acp] + H2O (R04965, EC 4.2.1.59). Catalysed by 3-hydroxyacyl-[acyl-carrier protein] dehydratase / trans-2-decenoyl-[acyl-carrier protein] isomerase: fabA.
20) trans-Dodec-2-enoyl-[acp] => Dodecanoyl-[acyl-carrier protein]. Dodecanoyl-[acyl-carrier protein] + NAD+ <=> trans-Dodec-2-enoyl-[acp] + NADH + H+ (R04724, EC 1.3.1.9). Catalysed by enoyl-[acyl-carrier protein] reductase I: fabI. Alternatively: Dodecanoyl-[acyl-carrier protein] + NADP+ <=> trans-Dodec-2-enoyl-[acp] + NADPH + H+ (R04725, EC 1.3.1.10). Catalysed by enoyl-[acyl-carrier protein] reductase I: fabI.
21) Dodecanoyl-[acyl-carrier protein] + Malonyl-[acyl-carrier protein] => 3-Oxotetradecanoyl-[acp]. Dodecanoyl-[acyl-carrier protein] + Malonyl-[acyl-carrier protein] <=> 3-Oxotetradecanoyl-[acp] + CO2 + Acyl-carrier protein (R04726, EC 2.3.1.179, 2.3.1.41). Catalysed by 3-oxoacyl-[acyl-carrier-protein] synthase I: fabB; 3-oxoacyl-[acyl-carrier-protein] synthase II: fabF.
22) 3-Oxotetradecanoyl-[acp] => (3R)-3-Hydroxytetradecanoyl-[acyl-carrier protein]. (3R)-3-Hydroxytetradecanoyl-[acyl-carrier protein] + NADP+ <=> 3-Oxotetradecanoyl-[acp] + NADPH + H+ (R04566, EC 1.1.1.100). Catalysed by 3-oxoacyl-[acyl-carrier protein] reductase: fabG.
23) (3R)-3-Hydroxytetradecanoyl-[acyl-carrier protein] => trans-Tetradec-2-enoyl-[acp]. (3R)-3-Hydroxytetradecanoyl-[acyl-carrier protein] <=> trans-Tetradec-2-enoyl-[acp] + H2O (R04568, EC 4.2.1.59). Catalysed by 3-hydroxyacyl-[acyl-carrier protein] dehydratase / trans-2-decenoyl-[acyl-carrier protein] isomerase: fabA.
24) trans-Tetradec-2-enoyl-[acp] => Tetradecanoyl-[acp]. Tetradecanoyl-[acp] + NAD+ <=> trans-Tetradec-2-enoyl-[acp] + NADH + H+ (R04966, EC 1.3.1.9). Catalysed by enoyl-[acyl-carrier protein] reductase I: fabI. Alternatively: Tetradecanoyl-[acp] + NADP+ <=> trans-Tetradec-2-enoyl-[acp] + NADPH + H+ (R04967, EC 1.3.1.10). Catalysed by enoyl-[acyl-carrier protein] reductase I: fabI.
25) Tetradecanoyl-[acp] + Malonyl-[acyl-carrier protein] => 3-Oxohexadecanoyl-[acp]. Tetradecanoyl-[acp] + Malonyl-[acyl-carrier protein] <=> 3-Oxohexadecanoyl-[acp] + CO2 + Acyl-carrier protein (R04968, EC 2.3.1.179, 2.3.1.41). Catalysed by 3-oxoacyl-[acyl-carrier-protein] synthase I: fabB; 3-oxoacyl-[acyl-carrier-protein] synthase II: fabF.
26) 3-Oxohexadecanoyl-[acp] => (3R)-3-Hydroxypalmitoyl-[acyl-carrier protein]. (3R)-3-Hydroxypalmitoyl-[acyl-carrier protein] + NADP+ <=> 3-Oxohexadecanoyl-[acp] + NADPH + H+ (R04543, EC 1.1.1.100). Catalysed by 3-oxoacyl-[acyl-carrier protein] reductase: fabG.
27) (3R)-3-Hydroxypalmitoyl-[acyl-carrier protein] => trans-Hexadec-2-enoyl-[acp]. (3R)-3-Hydroxypalmitoyl-[acyl-carrier protein] <=> trans-Hexadec-2-enoyl-[acp] + H2O (R04544, EC 4.2.1.59). Catalysed by 3-hydroxyacyl-[acyl-carrier protein] dehydratase / trans-2-decenoyl-[acyl-carrier protein] isomerase: fabA.
28) trans-Hexadec-2-enoyl-[acp] => Hexadecanoyl-[acp]. Hexadecanoyl-[acp] + NAD+ <=> trans-Hexadec-2-enoyl-[acp] + NADH + H+ (R04969, EC 1.3.1.9). Catalysed by enoyl-[acyl-carrier protein] reductase I: fabI. Alternatively: Hexadecanoyl-[acp] + NADP+ <=> trans-Hexadec-2-enoyl-[acp] + NADPH + H+ (R04970, EC 1.3.1.10). Catalysed by enoyl-[acyl-carrier protein] reductase I: fabI.

[beta-Oxidation (module M00087, complete in this genome)]
1) Palmitoyl-CoA => trans-Hexadec-2-enoyl-CoA. Palmitoyl-CoA + FAD <=> trans-Hexadec-2-enoyl-CoA + FADH2 (R01279, EC 1.3.99.-). Catalysed by acyl-CoA dehydrogenase: fadE (WDV74_12045).
2) trans-Hexadec-2-enoyl-CoA <=> (S)-3-Hydroxyhexadecanoyl-CoA. (S)-3-Hydroxyhexadecanoyl-CoA <=> trans-Hexadec-2-enoyl-CoA + H2O (R04738, EC 4.2.1.17). Catalysed by enoyl-CoA hydratase: paaF (WDV74_00495); 3-hydroxyacyl-CoA dehydrogenase / enoyl-CoA hydratase / 3-hydroxybutyryl-CoA epimerase: fadJ (WDV74_05130); 3-hydroxyacyl-CoA dehydrogenase / enoyl-CoA hydratase / 3-hydroxybutyryl-CoA epimerase / enoyl-CoA isomerase: fadB (WDV74_03135).
3) (S)-3-Hydroxyhexadecanoyl-CoA <=> 3-Oxopalmitoyl-CoA. (S)-3-Hydroxyhexadecanoyl-CoA + NAD+ <=> 3-Oxopalmitoyl-CoA + NADH + H+ (R04737, EC 1.1.1.35). Catalysed by 3-hydroxyacyl-CoA dehydrogenase / enoyl-CoA hydratase / 3-hydroxybutyryl-CoA epimerase: fadJ; 3-hydroxyacyl-CoA dehydrogenase / enoyl-CoA hydratase / 3-hydroxybutyryl-CoA epimerase / enoyl-CoA isomerase: fadB.
4) 3-Oxopalmitoyl-CoA <=> Tetradecanoyl-CoA + Acetyl-CoA. Tetradecanoyl-CoA + Acetyl-CoA <=> CoA + 3-Oxopalmitoyl-CoA (R03991, EC 2.3.1.16). Catalysed by acetyl-CoA acyltransferase: fadA (WDV74_03130), fadI (WDV74_05125).
5) Tetradecanoyl-CoA => trans-Tetradec-2-enoyl-CoA. Tetradecanoyl-CoA + FAD <=> trans-Tetradec-2-enoyl-CoA + FADH2 (R03990, EC 1.3.99.-). Catalysed by acyl-CoA dehydrogenase: fadE.
6) trans-Tetradec-2-enoyl-CoA <=> (S)-3-Hydroxytetradecanoyl-CoA. (S)-3-Hydroxytetradecanoyl-CoA <=> trans-Tetradec-2-enoyl-CoA + H2O (R04740, EC 4.2.1.17). Catalysed by enoyl-CoA hydratase: paaF; 3-hydroxyacyl-CoA dehydrogenase / enoyl-CoA hydratase / 3-hydroxybutyryl-CoA epimerase: fadJ; 3-hydroxyacyl-CoA dehydrogenase / enoyl-CoA hydratase / 3-hydroxybutyryl-CoA epimerase / enoyl-CoA isomerase: fadB.
7) (S)-3-Hydroxytetradecanoyl-CoA <=> 3-Oxotetradecanoyl-CoA. (S)-3-Hydroxytetradecanoyl-CoA + NAD+ <=> 3-Oxotetradecanoyl-CoA + NADH (R04739, EC 1.1.1.35). Catalysed by 3-hydroxyacyl-CoA dehydrogenase / enoyl-CoA hydratase / 3-hydroxybutyryl-CoA epimerase: fadJ; 3-hydroxyacyl-CoA dehydrogenase / enoyl-CoA hydratase / 3-hydroxybutyryl-CoA epimerase / enoyl-CoA isomerase: fadB.
8) 3-Oxotetradecanoyl-CoA <=> Lauroyl-CoA + Acetyl-CoA. Lauroyl-CoA + Acetyl-CoA <=> CoA + 3-Oxotetradecanoyl-CoA (R03858, EC 2.3.1.16). Catalysed by acetyl-CoA acyltransferase: fadA, fadI.
9) Lauroyl-CoA => 2-trans-Dodecenoyl-CoA. Lauroyl-CoA + FAD <=> 2-trans-Dodecenoyl-CoA + FADH2 (R03857, EC 1.3.99.-). Catalysed by acyl-CoA dehydrogenase: fadE.
10) 2-trans-Dodecenoyl-CoA <=> (S)-3-Hydroxydodecanoyl-CoA. (S)-3-Hydroxydodecanoyl-CoA <=> 2-trans-Dodecenoyl-CoA + H2O (R04170, EC 4.2.1.17). Catalysed by enoyl-CoA hydratase: paaF; 3-hydroxyacyl-CoA dehydrogenase / enoyl-CoA hydratase / 3-hydroxybutyryl-CoA epimerase: fadJ; 3-hydroxyacyl-CoA dehydrogenase / enoyl-CoA hydratase / 3-hydroxybutyryl-CoA epimerase / enoyl-CoA isomerase: fadB.
11) (S)-3-Hydroxydodecanoyl-CoA <=> 3-Oxododecanoyl-CoA. (S)-3-Hydroxydodecanoyl-CoA + NAD+ <=> 3-Oxododecanoyl-CoA + NADH + H+ (R04741, EC 1.1.1.35). Catalysed by 3-hydroxyacyl-CoA dehydrogenase / enoyl-CoA hydratase / 3-hydroxybutyryl-CoA epimerase: fadJ; 3-hydroxyacyl-CoA dehydrogenase / enoyl-CoA hydratase / 3-hydroxybutyryl-CoA epimerase / enoyl-CoA isomerase: fadB.
12) 3-Oxododecanoyl-CoA <=> Decanoyl-CoA + Acetyl-CoA. Decanoyl-CoA + Acetyl-CoA <=> CoA + 3-Oxododecanoyl-CoA (R04742, EC 2.3.1.16). Catalysed by acetyl-CoA acyltransferase: fadA, fadI.
13) Decanoyl-CoA => trans-Dec-2-enoyl-CoA. Decanoyl-CoA + FAD <=> trans-Dec-2-enoyl-CoA + FADH2 (R04754, EC 1.3.99.-). Catalysed by acyl-CoA dehydrogenase: fadE.
14) trans-Dec-2-enoyl-CoA <=> (S)-Hydroxydecanoyl-CoA. (S)-Hydroxydecanoyl-CoA <=> trans-Dec-2-enoyl-CoA + H2O (R04744, EC 4.2.1.17). Catalysed by enoyl-CoA hydratase: paaF; 3-hydroxyacyl-CoA dehydrogenase / enoyl-CoA hydratase / 3-hydroxybutyryl-CoA epimerase: fadJ; 3-hydroxyacyl-CoA dehydrogenase / enoyl-CoA hydratase / 3-hydroxybutyryl-CoA epimerase / enoyl-CoA isomerase: fadB.
15) (S)-Hydroxydecanoyl-CoA <=> 3-Oxodecanoyl-CoA. Reaction R04743.
16) 3-Oxodecanoyl-CoA <=> Octanoyl-CoA + Acetyl-CoA. Octanoyl-CoA + Acetyl-CoA <=> CoA + 3-Oxodecanoyl-CoA (R03778, EC 2.3.1.16). Catalysed by acetyl-CoA acyltransferase: fadA, fadI.
17) Octanoyl-CoA => trans-Oct-2-enoyl-CoA. Octanoyl-CoA + FAD <=> trans-Oct-2-enoyl-CoA + FADH2 (R03777, EC 1.3.99.-). Catalysed by acyl-CoA dehydrogenase: fadE.
18) trans-Oct-2-enoyl-CoA <=> (S)-3-Hydroxyoctanoyl-CoA. (S)-3-Hydroxyoctanoyl-CoA <=> trans-Oct-2-enoyl-CoA + H2O (R04746, EC 4.2.1.17). Catalysed by enoyl-CoA hydratase: paaF; 3-hydroxyacyl-CoA dehydrogenase / enoyl-CoA hydratase / 3-hydroxybutyryl-CoA epimerase: fadJ; 3-hydroxyacyl-CoA dehydrogenase / enoyl-CoA hydratase / 3-hydroxybutyryl-CoA epimerase / enoyl-CoA isomerase: fadB.
19) (S)-3-Hydroxyoctanoyl-CoA <=> 3-Oxooctanoyl-CoA. (S)-3-Hydroxyoctanoyl-CoA + NAD+ <=> 3-Oxooctanoyl-CoA + NADH + H+ (R04745, EC 1.1.1.35). Catalysed by 3-hydroxyacyl-CoA dehydrogenase / enoyl-CoA hydratase / 3-hydroxybutyryl-CoA epimerase: fadJ; 3-hydroxyacyl-CoA dehydrogenase / enoyl-CoA hydratase / 3-hydroxybutyryl-CoA epimerase / enoyl-CoA isomerase: fadB.
20) 3-Oxooctanoyl-CoA <=> Hexanoyl-CoA + Acetyl-CoA. Hexanoyl-CoA + Acetyl-CoA <=> CoA + 3-Oxooctanoyl-CoA (R04747, EC 2.3.1.16). Catalysed by acetyl-CoA acyltransferase: fadA, fadI.
21) Hexanoyl-CoA => trans-Hex-2-enoyl-CoA. Hexanoyl-CoA + FAD <=> trans-Hex-2-enoyl-CoA + FADH2 (R04751, EC 1.3.99.-). Catalysed by acyl-CoA dehydrogenase: fadE.
22) trans-Hex-2-enoyl-CoA <=> (S)-Hydroxyhexanoyl-CoA. (S)-Hydroxyhexanoyl-CoA <=> trans-Hex-2-enoyl-CoA + H2O (R04749, EC 4.2.1.17). Catalysed by enoyl-CoA hydratase: paaF; 3-hydroxyacyl-CoA dehydrogenase / enoyl-CoA hydratase / 3-hydroxybutyryl-CoA epimerase: fadJ; 3-hydroxyacyl-CoA dehydrogenase / enoyl-CoA hydratase / 3-hydroxybutyryl-CoA epimerase / enoyl-CoA isomerase: fadB.
23) (S)-Hydroxyhexanoyl-CoA <=> 3-Oxohexanoyl-CoA. (S)-Hydroxyhexanoyl-CoA + NAD+ <=> 3-Oxohexanoyl-CoA + NADH + H+ (R04748, EC 1.1.1.35). Catalysed by 3-hydroxyacyl-CoA dehydrogenase / enoyl-CoA hydratase / 3-hydroxybutyryl-CoA epimerase: fadJ; 3-hydroxyacyl-CoA dehydrogenase / enoyl-CoA hydratase / 3-hydroxybutyryl-CoA epimerase / enoyl-CoA isomerase: fadB.
24) 3-Oxohexanoyl-CoA <=> Butanoyl-CoA + Acetyl-CoA. Acetyl-CoA + Butanoyl-CoA <=> CoA + 3-Oxohexanoyl-CoA (R01177, EC 2.3.1.16). Catalysed by acetyl-CoA acyltransferase: fadA, fadI.
25) Butanoyl-CoA <=> Crotonoyl-CoA. Butanoyl-CoA + FAD <=> FADH2 + Crotonoyl-CoA (R01175, EC 1.3.99.-). Catalysed by acyl-CoA dehydrogenase: fadE.
26) Crotonoyl-CoA <=> (S)-3-Hydroxybutanoyl-CoA. (S)-3-Hydroxybutanoyl-CoA <=> Crotonoyl-CoA + H2O (R03026, EC 4.2.1.17). Catalysed by enoyl-CoA hydratase: paaF; 3-hydroxyacyl-CoA dehydrogenase / enoyl-CoA hydratase / 3-hydroxybutyryl-CoA epimerase: fadJ; 3-hydroxyacyl-CoA dehydrogenase / enoyl-CoA hydratase / 3-hydroxybutyryl-CoA epimerase / enoyl-CoA isomerase: fadB.
27) (S)-3-Hydroxybutanoyl-CoA <=> Acetoacetyl-CoA. (S)-3-Hydroxybutanoyl-CoA + NAD+ <=> Acetoacetyl-CoA + NADH + H+ (R01975, EC 1.1.1.35). Catalysed by 3-hydroxyacyl-CoA dehydrogenase / enoyl-CoA hydratase / 3-hydroxybutyryl-CoA epimerase: fadJ; 3-hydroxyacyl-CoA dehydrogenase / enoyl-CoA hydratase / 3-hydroxybutyryl-CoA epimerase / enoyl-CoA isomerase: fadB.
28) Acetoacetyl-CoA <=> Acetyl-CoA. 2 Acetyl-CoA <=> CoA + Acetoacetyl-CoA (R00238, EC 2.3.1.16). Catalysed by acetyl-CoA acyltransferase: fadA, fadI.

[Further reactions]
- Acetyl-CoA => Malonyl-CoA. ATP + Acetyl-CoA + HCO3- <=> ADP + Orthophosphate + Malonyl-CoA (R00742, EC 6.4.1.2). Catalysed by acetyl-CoA carboxylase, biotin carboxylase subunit: accC (WDV74_01725); acetyl-CoA carboxylase carboxyl transferase subunit beta: accD (WDV74_05285); acetyl-CoA carboxylase biotin carboxyl carrier protein: accB (WDV74_01730).
- Hexadecanoyl-[acp] => 3-Oxostearoyl-[acp]. Hexadecanoyl-[acp] + Malonyl-[acyl-carrier protein] <=> 3-Oxostearoyl-[acp] + Acyl-carrier protein + CO2 (R07762, EC 2.3.1.179, 2.3.1.41). Catalysed by 3-oxoacyl-[acyl-carrier-protein] synthase I: fabB; 3-oxoacyl-[acyl-carrier-protein] synthase II: fabF.
- 3-Oxostearoyl-[acp] => (3R)-3-Hydroxyoctadecanoyl-[acyl-carrier protein]. 3-Oxostearoyl-[acp] + NADPH + H+ <=> (3R)-3-Hydroxyoctadecanoyl-[acyl-carrier protein] + NADP+ (R07763, EC 1.1.1.100). Catalysed by 3-oxoacyl-[acyl-carrier protein] reductase: fabG.
- (2E)-Octadecenoyl-[acp] => Octadecanoyl-[acyl-carrier protein]. (2E)-Octadecenoyl-[acp] + NADH + H+ <=> Octadecanoyl-[acyl-carrier protein] + NAD+ (R07765, EC 1.3.1.9). Catalysed by enoyl-[acyl-carrier protein] reductase I: fabI.

[Modules complete in this genome]
- Fatty acid biosynthesis, elongation (M00083)
- beta-Oxidation (M00087)
